Pentose and glucuronate interconversions - Halomonas sp. BDJS001
KEGG pathway habd00040
Organism: Halomonas sp. BDJS001 (Prokaryotes > Bacteria > other Gammaproteobacteria > Halomonas)
The steps and any description are KEGG's general ones. This genome's genes are matched to them by orthology.
Class: Metabolism > Carbohydrate metabolism

## Glucuronate degradation, glucuronate => pyruvate + glyceraldehyde-3P (module M00061, partly present)
1) D-Glucuronate <=> D-Fructuronate (R01482, EC 5.3.1.12). Catalysed by glucuronate isomerase: uxaC (OM794_04705).
2) D-Fructuronate <=> D-Mannonate. D-Mannonate + NAD+ <=> D-Fructuronate + NADH + H+ (R02454, EC 1.1.1.57). Catalysed by fructuronate reductase: OM794_07675.
3) D-Mannonate <=> 2-Dehydro-3-deoxy-D-gluconate. D-Mannonate <=> 2-Dehydro-3-deoxy-D-gluconate + H2O (R05606, EC 4.2.1.8). Catalysed by mannonate dehydratase: uxuA (OM794_04740); mannonate dehydratase: OM794_07670.
4) 2-Dehydro-3-deoxy-D-gluconate <=> 2-Dehydro-3-deoxy-6-phospho-D-gluconate. Reaction R01541. No gene is listed for this step.
5) 2-Dehydro-3-deoxy-6-phospho-D-gluconate <=> Pyruvate + D-Glyceraldehyde 3-phosphate. 2-Dehydro-3-deoxy-6-phospho-D-gluconate <=> D-Glyceraldehyde 3-phosphate + Pyruvate (R05605, EC 4.1.2.14). Catalysed by 2-dehydro-3-deoxyphosphogluconate aldolase / (4S)-4-hydroxy-2-oxoglutarate aldolase: OM794_13115.

## Further reactions
  UDP-glucose <=> UDP-glucuronate. UDP-glucose + H2O + 2 NAD+ <=> UDP-glucuronate + 2 NADH + 2 H+ (R00286, EC 1.1.1.22). Catalysed by UDPglucose 6-dehydrogenase: OM794_07220, OM794_18215.
  beta-D-Glucuronoside => D-Glucuronate. H2O + beta-D-Glucuronoside <=> D-Glucuronate + Alcohol (R01478, EC 3.2.1.31). Catalysed by beta-glucuronidase: OM794_04730.
  D-Xylulose <=> D-Xylulose 5-phosphate. ATP + D-Xylulose <=> ADP + D-Xylulose 5-phosphate (R01639, EC 2.7.1.17). Catalysed by xylulokinase: xylB (OM794_05920).
  D-Glucose 1-phosphate => UDP-glucose. UTP + D-Glucose 1-phosphate <=> Diphosphate + UDP-glucose (R00289, EC 2.7.7.9). Catalysed by UTP--glucose-1-phosphate uridylyltransferase: galU (OM794_10885).
  D-Galacturonate <=> D-Tagaturonate (R01983, EC 5.3.1.12). Catalysed by glucuronate isomerase: uxaC.
  D-Altronate => 2-Dehydro-3-deoxy-D-gluconate. D-Altronate <=> 2-Dehydro-3-deoxy-D-gluconate + H2O (R01540, EC 4.2.1.7). Catalysed by altronate hydrolase: OM794_18495.
  3-Dehydro-L-gulonate <=> (4R,5S)-4,5,6-Trihydroxy-2,3-dioxohexanoate. 3-Dehydro-L-gulonate + NAD+ <=> (4R,5S)-4,5,6-Trihydroxy-2,3-dioxohexanoate + NADH + H+ (R02637, EC 1.1.1.130). Catalysed by 3-dehydro-L-gulonate 2-dehydrogenase: yiaK (OM794_04790).
  3-Dehydro-L-gulonate <=> (4R,5S)-4,5,6-Trihydroxy-2,3-dioxohexanoate. 3-Dehydro-L-gulonate + NADP+ <=> (4R,5S)-4,5,6-Trihydroxy-2,3-dioxohexanoate + NADPH + H+ (R02639, EC 1.1.1.130). Catalysed by 3-dehydro-L-gulonate 2-dehydrogenase: yiaK.
  D-Xylose => D-Xylonolactone. D-Xylose + NAD+ <=> D-Xylonolactone + NADH + H+ (R01429, EC 1.1.1.175). Catalysed by D-xylose 1-dehydrogenase: OM794_18310.
  D-Xylonate <=> 2-Dehydro-3-deoxy-D-xylonate. D-Xylonate <=> 2-Dehydro-3-deoxy-D-xylonate + H2O (R02429, EC 4.2.1.82). Catalysed by xylonate dehydratase: OM794_18475.
  2,5-Dioxopentanoate => 2-Oxoglutarate. 2,5-Dioxopentanoate + NADP+ + H2O <=> 2-Oxoglutarate + NADPH + H+ (R00264, EC 1.2.1.26). Catalysed by 2,5-dioxopentanoate dehydrogenase: OM794_04855, OM794_18400.
  5-Dehydro-4-deoxy-D-glucuronate <=> (4S)-4,6-Dihydroxy-2,5-dioxohexanoate (R04383, EC 5.3.1.17). Catalysed by 4-deoxy-L-threo-5-hexosulose-uronate ketol-isomerase: kduI (OM794_07715).
  2-Dehydro-3-deoxy-D-gluconate <=> (4S)-4,6-Dihydroxy-2,5-dioxohexanoate. 2-Dehydro-3-deoxy-D-gluconate + NAD+ <=> (4S)-4,6-Dihydroxy-2,5-dioxohexanoate + NADH + H+ (R01542, EC 1.1.1.127). Catalysed by 2-dehydro-3-deoxy-D-gluconate 5-dehydrogenase: kduD (OM794_07710).
  D-Ribulose 5-phosphate <=> D-Xylulose 5-phosphate (R01529, EC 5.1.3.1). Catalysed by ribulose-phosphate 3-epimerase: rpe (OM794_14000).
  D-Ribulose <=> D-Ribulose 5-phosphate. ATP + D-Ribulose <=> ADP + D-Ribulose 5-phosphate (R01526, EC 2.7.1.47). Catalysed by D-ribulokinase: OM794_22880.
